Organism: Bos taurus
Category: Metabolic

Summary
A triglyceride (TG, triacylglycerol, TAG, or triacylglyceride) is an ester derived from glycerol and three fatty acids. Triglycerides are the main constituents of body fat in humans and other animals, as well as vegetable fat. They are also present in the blood to enable the bidirectional transference of adipose fat and blood glucose from the liver, and are a major component of human skin oils (Wikipedia). De novo biosynthesis of triglycerides is also known as the phosphatidic acid pathway, and it is mainly associated with the liver and adipose tissue. All membrane-localized enzymes are coloured dark green in the image. First, dihydroxyacetone phosphate (or glycerone phosphate) from glycolysis is used by the cytosolic enzyme glycerol-3-phosphate dehydrogenase [NAD(+)] to synthesize sn-glycerol 3-phosphate. Second, the mitochondrial outer membrane enzyme glycerol-3-phosphate acyltransferase esterifies an acyl-group to the sn-1 position of sn-glycerol 3-phosphate to form 1-acyl-sn-glycerol 3-phosphate (lysophosphatidic acid or LPA). The next three steps are localized to the endoplasmic reticulum membrane. The enzyme 1-acyl-sn-glycerol-3-phosphate acyltransferase converts LPA into phosphatidic acid (1,2-diacyl-sn-glycerol 3-phosphate) by esterifying an acyl-group to the sn-2 position of the glycerol backbone. Next, magnesium-dependent phosphatidate phosphatase catalyzes the conversion of phosphatidic acid into diacylglycerol. Last, the enzyme diacylglycerol O-acyltransferase synthesizes triacylglycerol from diacylglycerol and a fatty acyl-CoA.

Steps
1. NADH + Dihydroxyacetone phosphate + Hydrogen Ion => NAD + Glycerol 3-phosphate; catalyst: Glycerol-3-phosphate dehydrogenase [NAD(+)], cytoplasmic (GPD1)
2. Glycerol 3-phosphate + cis-Vaccenoyl-CoA => Coenzyme A + LPA(18:1(11Z)/0:0); catalyst: Dihydroxyacetone phosphate acyltransferase (GNPAT)
3. Transport: LPA(18:1(11Z)/0:0) [Mitochondrial Outer Membrane] => LPA(18:1(11Z)/0:0) [Endoplasmic Reticulum Membrane]
4. Linoleoyl-CoA + LPA(18:1(11Z)/0:0) => Coenzyme A + PA(18:1(11Z)/18:2(9Z,12Z)); catalyst: 1-acyl-sn-glycerol-3-phosphate acyltransferase alpha (AGPAT1)
5. Water + PA(18:1(11Z)/18:2(9Z,12Z)) => DG(18:1(11Z)/18:2(9Z,12Z)/0:0) + Phosphate; catalyst: Lipin 1 (LPIN1)
6. DG(18:1(11Z)/18:2(9Z,12Z)/0:0) + Arachidonyl-CoA => Coenzyme A + TG(18:1(11Z)/18:2(9Z,12Z)/20:4(5Z,8Z,11Z,14Z)); catalyst: Diacylglycerol O-acyltransferase 1 (DGAT1)

Linked pathways
Glycolysis via Dihydroxyacetone phosphate

Proteins
Glycerol-3-phosphate dehydrogenase [NAD(+)], cytoplasmic (GPD1, Q5EA88); Dihydroxyacetone phosphate acyltransferase (GNPAT, A4IF87); Lipin 1 (LPIN1, E1BPE8); Diacylglycerol O-acyltransferase 1 (DGAT1, Q8MK44); 1-acyl-sn-glycerol-3-phosphate acyltransferase alpha (AGPAT1, Q95JH2)

Metabolites
Arachidonyl-CoA; Coenzyme A; DG(18:1(11Z)/18:2(9Z,12Z)/0:0); Dihydroxyacetone phosphate; Glycerol 3-phosphate; Hydrogen Ion; LPA(18:1(11Z)/0:0); Linoleoyl-CoA; NAD; NADH; PA(18:1(11Z)/18:2(9Z,12Z)); Phosphate; TG(18:1(11Z)/18:2(9Z,12Z)/20:4(5Z,8Z,11Z,14Z)); Water; cis-Vaccenoyl-CoA

Pathway: De Novo Triacylglycerol Biosynthesis TG(18:1(11Z)/18:2(9Z,12Z)/20:4(5Z,8Z,11Z,14Z)) (SMP0074903, PW075919)